AGORA2 Streptococcus pneumoniae PNI0002: Fatty acid synthesis
Organism: Streptococcus pneumoniae PNI0002
92 reactions and 3 genes.

1. 10-methyl-undecanoyl-ACPmalonyl-[acyl-carrier-protein] C-acyltransferase (decarboxylating) (3OAS10M11), EC 2.3.1.41
   10-methyl-undecanoyl-ACP + H+ + Malonyl-[acyl-carrier protein] => 12-methyl-3-oxo-tridecanoyl-ACP + acyl carrier protein + CO2  (cytosol)
   Genes: PNI0002_RS11795 and PNI0002_RS11770

2. 12-methyl-3-oxo-tridecanoyl-ACPNADP+ oxidoreductase (3OAR12M13), EC 1.1.1.100
   12-methyl-3-oxo-tridecanoyl-ACP + H+ + NADPH <=> 12-methyl-3-hydroxy-tridecanoyl-ACP + NADP+  (cytosol)
   Genes: PNI0002_RS11790

3. 12-methyl-tridecanoyl-ACPmalonyl-[acyl-carrier-protein] C-acyltransferase (decarboxylating) (3OAS12M13), EC 2.3.1.41
   12-methyl-tridecanoyl-ACP + H+ + Malonyl-[acyl-carrier protein] => 14-methyl-3-oxo-pentadecanoyl-ACP + acyl carrier protein + CO2  (cytosol)
   Genes: PNI0002_RS11770 and PNI0002_RS11795

4. 14-methyl-3-oxo-pentadecanoyl-ACPNADP+ oxidoreductase (3OAR14M15), EC 1.1.1.100
   14-methyl-3-oxo-pentadecanoyl-ACP + H+ + NADPH <=> 14-methyl-3-hydroxy-pentadecanoyl-ACP + NADP+  (cytosol)
   Genes: PNI0002_RS11790

5. 2-methylpropionyl-ACPmalonyl-[acyl-carrier-protein] C-acyltransferase (decarboxylating) (3OAS2M3), EC 2.3.1.41
   2-methylpropionyl-ACP,isobutyryl-ACP + H+ + Malonyl-[acyl-carrier protein] => 4-methyl-3-oxo-pentanoyl-ACP + acyl carrier protein + CO2  (cytosol)
   Genes: PNI0002_RS11795 and PNI0002_RS11770

6. 4-methyl-3-oxo-pentanoyl-ACPNADP+ oxidoreductase (3OAR4M5), EC 1.1.1.100
   4-methyl-3-oxo-pentanoyl-ACP + H+ + NADPH <=> 4-methyl-3-hydroxy-pentanoyl-ACP + NADP+  (cytosol)
   Genes: PNI0002_RS11790

7. 3-methylbutanoyl-ACPmalonyl-[acyl-carrier-protein] C-acyltransferase (decarboxylating) (3OAS3M4), EC 2.3.1.41
   3-methylbutanoyl-ACP,isovaleryl-ACP + H+ + Malonyl-[acyl-carrier protein] => 5-methyl-3-oxo-hexanoyl-ACP + acyl carrier protein + CO2  (cytosol)
   Genes: PNI0002_RS11795 and PNI0002_RS11770

8. 5-methyl-3-oxo-hexanoyl-ACPNADP+ oxidoreductase (3OAR5M6), EC 1.1.1.100
   5-methyl-3-oxo-hexanoyl-ACP + H+ + NADPH <=> 5-methyl-3-hydroxy-hexanoyl-ACP + NADP+  (cytosol)
   Genes: PNI0002_RS11790

9. 5-methyl-3-hydroxy-hexanoyl-ACP hydro-lyase (3HAD5M6), EC 4.2.1.59
   5-methyl-3-hydroxy-hexanoyl-ACP => 5-methyl-trans-hex-2-enoyl-ACP + H2O  (cytosol)

10. 5mthex2eACP[c][e]:nad[c]P+ oxidoreductase (A-specific) (EAR5M6), EC 1.3.1.10
   5-methyl-trans-hex-2-enoyl-ACP + H+ + NADPH => 5-methyl-hexanoyl-ACP + NADP+  (cytosol)

11. 5-methyl-hexanoyl-ACPmalonyl-[acyl-carrier-protein] C-acyltransferase (decarboxylating) (3OAS5M6), EC 2.3.1.41
   5-methyl-hexanoyl-ACP + H+ + Malonyl-[acyl-carrier protein] => 7-methyl-3-oxo-octanoyl-ACP + acyl carrier protein + CO2  (cytosol)
   Genes: PNI0002_RS11795 and PNI0002_RS11770

12. 7-methyl-3-oxo-octanoyl-ACPNADP+ oxidoreductase (3OAR7M8), EC 1.1.1.100
   7-methyl-3-oxo-octanoyl-ACP + H+ + NADPH <=> 7-methyl-3-hydroxy-octanoyl-ACP + NADP+  (cytosol)
   Genes: PNI0002_RS11790

13. 7-methyl-3-hydroxy-octanoyl-ACP hydro-lyase (3HAD7M8), EC 4.2.1.59
   7-methyl-3-hydroxy-octanoyl-ACP => 7-methyl-trans-oct-2-enoyl-ACP + H2O  (cytosol)

14. 7mtoct2eACP[c][e]:nad[c]P+ oxidoreductase (A-specific) (EAR7M8), EC 1.3.1.10
   7-methyl-trans-oct-2-enoyl-ACP + H+ + NADPH => 7-methyl-octanoyl-ACP + NADP+  (cytosol)

15. 7-methyl-octanoyl-ACPmalonyl-[acyl-carrier-protein] C-acyltransferase (decarboxylating) (3OAS7M8), EC 2.3.1.41
   7-methyl-octanoyl-ACP + H+ + Malonyl-[acyl-carrier protein] => 9-methyl-3-oxo-decanoyl-ACP + acyl carrier protein + CO2  (cytosol)
   Genes: PNI0002_RS11770 and PNI0002_RS11795

16. 9-methyl-3-oxo-decanoyl-ACPNADP+ oxidoreductase (3OAR9M10), EC 1.1.1.100
   9-methyl-3-oxo-decanoyl-ACP + H+ + NADPH <=> 9-methyl-3-hydroxy-decanoyl-ACP + NADP+  (cytosol)
   Genes: PNI0002_RS11790

17. 9-methyl-3-hydroxy-decanoyl-ACP hydro-lyase (3HAD9M10), EC 4.2.1.59
   9-methyl-3-hydroxy-decanoyl-ACP => 9-methyl-trans-dec-2-enoyl-ACP + H2O  (cytosol)

18. 9-methyl-trans-dec-2-enoyl-ACPNAD+ oxidoreductase (A-specific) (EAR9M10x), EC 1.3.1.9
   9-methyl-trans-dec-2-enoyl-ACP + H+ + NADH => 9-methyl-decanoyl-ACP + NAD+  (cytosol)

19. 9-methyl-decanoyl-ACPmalonyl-[acyl-carrier-protein] C-acyltransferase (decarboxylating) (3OAS9M10), EC 2.3.1.41
   9-methyl-decanoyl-ACP + H+ + Malonyl-[acyl-carrier protein] => 11-methyl-3-oxo-dodecanoyl-ACP + acyl carrier protein + CO2  (cytosol)
   Genes: PNI0002_RS11770 and PNI0002_RS11795

20. 11-methyl-3-oxo-dodecanoyl-ACPNADP+ oxidoreductase (3OAR11M12), EC 1.1.1.100
   11-methyl-3-oxo-dodecanoyl-ACP + H+ + NADPH <=> 11-methyl-3-hydroxy-dodecanoyl-ACP + NADP+  (cytosol)
   Genes: PNI0002_RS11790

21. 11-methyl-3-hydroxy-dodecanoyl-ACP hydro-lyase (3HAD11M12), EC 4.2.1.59
   11-methyl-3-hydroxy-dodecanoyl-ACP => 11-methyl-trans-dodec-2-enoyl-ACP + H2O  (cytosol)

22. 11-methyl-trans-dodec-2-enoyl-ACPNAD+ oxidoreductase (A-specific) (EAR11M12x), EC 1.3.1.9
   11-methyl-trans-dodec-2-enoyl-ACP + H+ + NADH => 11-methyl-dodecanoyl-ACP + NAD+  (cytosol)

23. 11-methyl-dodecanoyl-ACPmalonyl-[acyl-carrier-protein] C-acyltransferase (decarboxylating) (3OAS11M12), EC 2.3.1.41
   11-methyl-dodecanoyl-ACP + H+ + Malonyl-[acyl-carrier protein] => 13-methyl-3-oxo-tetra-decanoyl-ACP + acyl carrier protein + CO2  (cytosol)
   Genes: PNI0002_RS11795 and PNI0002_RS11770

24. 13-methyl-3-oxo-tetra-decanoyl-ACPNADP+ oxidoreductase (3OAR13M14), EC 1.1.1.100
   13-methyl-3-oxo-tetra-decanoyl-ACP + H+ + NADPH <=> 13-methyl-3-hydroxy-tetra-decanoyl-ACP + NADP+  (cytosol)
   Genes: PNI0002_RS11790

25. 13-methyl-3-hydroxy-tetra-decanoyl-ACP hydro-lyase (3HAD13M14), EC 4.2.1.59
   13-methyl-3-hydroxy-tetra-decanoyl-ACP => 13-methyl-trans-tetra-dec-2-enoyl-ACP + H2O  (cytosol)

26. 13-methyl-trans-tetra-dec-2-enoyl-ACPNAD+ oxidoreductase (A-specific) (EAR13M14x), EC 1.3.1.9
   13-methyl-trans-tetra-dec-2-enoyl-ACP + H+ + NADH => 13-methyl-tetra-decanoyl-ACP + NAD+  (cytosol)

27. 13-methyl-tetra-decanoyl-ACPmalonyl-[acyl-carrier-protein] C-acyltransferase (decarboxylating) (3OAS13M14), EC 2.3.1.41
   13-methyl-tetra-decanoyl-ACP + H+ + Malonyl-[acyl-carrier protein] => 15-methyl-3-oxo-hexa-decanoyl-ACP + acyl carrier protein + CO2  (cytosol)
   Genes: PNI0002_RS11770 and PNI0002_RS11795

28. 15-methyl-3-oxo-hexa-decanoyl-ACPNADP+ oxidoreductase (3OAR15M16), EC 1.1.1.100
   15-methyl-3-oxo-hexa-decanoyl-ACP + H+ + NADPH <=> 15-methyl-3-hydroxy-hexa-decanoyl-ACP + NADP+  (cytosol)
   Genes: PNI0002_RS11790

29. 15-methyl-3-hydroxy-hexa-decanoyl-ACP hydro-lyase (3HAD15M16), EC 4.2.1.59
   15-methyl-3-hydroxy-hexa-decanoyl-ACP => 15-methyl-trans-hexa-dec-2-enoyl-ACP + H2O  (cytosol)

30. 15mtpalm2eACP[c][e]:nad[c]P+ oxidoreductase (A-specific) (EAR15M16), EC 1.3.1.10
   15-methyl-trans-hexa-dec-2-enoyl-ACP + H+ + NADPH => 15-methyl-hexa-decanoyl-ACP + NADP+  (cytosol)

31. 4-methyl-3-oxo-hexanoyl-ACPmalonyl-[acyl-carrier-protein] C-acyltransferase (decarboxylating) (3OAS4M3O6), EC 2.3.1.41
   2-methylbutanoyl-ACP,2-methylbutyryl-ACP + H+ + Malonyl-[acyl-carrier protein] => 4-methyl-3-oxo-hexanoyl-ACP + acyl carrier protein + CO2  (cytosol)
   Genes: PNI0002_RS11770 and PNI0002_RS11795

32. 4-methyl-3-oxo-hexanoyl-ACPNADP+ oxidoreductase (3OAR4M6), EC 1.1.1.100
   4-methyl-3-oxo-hexanoyl-ACP + H+ + NADPH <=> 4-methyl-3-hydroxy-hexanoyl-ACP + NADP+  (cytosol)
   Genes: PNI0002_RS11790

33. 4-methyl-3-hydroxy-hexanoyl-ACP hydro-lyase (3HAD4M6), EC 4.2.1.59
   4-methyl-3-hydroxy-hexanoyl-ACP => 4-methyl-trans-hex-2-enoyl-ACP + H2O  (cytosol)

34. 4mthex2eACP[c][e]:nad[c]P+ oxidoreductase (A-specific) (EAR4M6), EC 1.3.1.10
   4-methyl-trans-hex-2-enoyl-ACP + H+ + NADPH => 4-methyl-hexanoyl-ACP + NADP+  (cytosol)

35. 4-methyl-hexanoyl-ACPmalonyl-[acyl-carrier-protein] C-acyltransferase (decarboxylating) (3OAS4M6), EC 2.3.1.41
   4-methyl-hexanoyl-ACP + H+ + Malonyl-[acyl-carrier protein] => 6-methyl-3-oxo-octanoyl-ACP + acyl carrier protein + CO2  (cytosol)
   Genes: PNI0002_RS11770 and PNI0002_RS11795

36. 6-methyl-3-oxo-octanoyl-ACPNADP+ oxidoreductase (3OAR6M8), EC 1.1.1.100
   6-methyl-3-oxo-octanoyl-ACP + H+ + NADPH <=> 6-methyl-3-hydroxy-octanoyl-ACP + NADP+  (cytosol)
   Genes: PNI0002_RS11790

37. 6-methyl-3-hydroxy-octanoyl-ACP hydro-lyase (3HAD6M8), EC 4.2.1.59
   6-methyl-3-hydroxy-octanoyl-ACP => 6-methyl-trans-oct-2-enoyl-ACP + H2O  (cytosol)

38. 6-methyl-trans-oct-2-enoyl-ACPNAD+ oxidoreductase (A-specific) (EAR6M8x), EC 1.3.1.9
   6-methyl-trans-oct-2-enoyl-ACP + H+ + NADH => 6-methyl-octanoyl-ACP + NAD+  (cytosol)

39. 6-methyl-octanoyl-ACPmalonyl-[acyl-carrier-protein] C-acyltransferase (decarboxylating) (3OAS6M8), EC 2.3.1.41
   6-methyl-octanoyl-ACP + H+ + Malonyl-[acyl-carrier protein] => 8-methyl-3-oxo-decanoyl-ACP + acyl carrier protein + CO2  (cytosol)
   Genes: PNI0002_RS11795 and PNI0002_RS11770

40. 8-methyl-3-oxo-decanoyl-ACPNADP+ oxidoreductase (3OAR8M10), EC 1.1.1.100
   8-methyl-3-oxo-decanoyl-ACP + H+ + NADPH <=> 8-methyl-3-hydroxy-decanoyl-ACP + NADP+  (cytosol)
   Genes: PNI0002_RS11790

41. 8-methyl-3-hydroxy-decanoyl-ACP hydro-lyase (3HAD8M10), EC 4.2.1.59
   8-methyl-3-hydroxy-decanoyl-ACP => 8-methyl-trans-dec-2-enoyl-ACP + H2O  (cytosol)

42. 8-methyl-trans-dec-2-enoyl-ACPNAD+ oxidoreductase (A-specific) (EAR8M10x), EC 1.3.1.9
   8-methyl-trans-dec-2-enoyl-ACP + H+ + NADH => 8-methyl-decanoyl-ACP + NAD+  (cytosol)

43. 8-methyl-decanoyl-ACPmalonyl-[acyl-carrier-protein] C-acyltransferase (decarboxylating) (3OAS8M10), EC 2.3.1.41
   8-methyl-decanoyl-ACP + H+ + Malonyl-[acyl-carrier protein] => 10-methyl-3-oxo-dodecanoyl-ACP + acyl carrier protein + CO2  (cytosol)
   Genes: PNI0002_RS11795 and PNI0002_RS11770

44. 10-methyl-3-oxo-dodecanoyl-ACPNADP+ oxidoreductase (3OAR10M12), EC 1.1.1.100
   10-methyl-3-oxo-dodecanoyl-ACP + H+ + NADPH <=> 10-methyl-3-hydroxy-dodecanoyl-ACP + NADP+  (cytosol)
   Genes: PNI0002_RS11790

45. 10-methyl-3-hydroxy-dodecanoyl-ACP hydro-lyase (3HAD10M12), EC 4.2.1.59
   10-methyl-3-hydroxy-dodecanoyl-ACP => 10-methyl-trans-dodec-2-enoyl-ACP + H2O  (cytosol)

46. 10mtddec2eACP[c][e]:nad[c]P+ oxidoreductase (A-specific) (EAR10M12), EC 1.3.1.10
   10-methyl-trans-dodec-2-enoyl-ACP + H+ + NADPH => 10-methyl-dodecanoyl-ACP + NADP+  (cytosol)

47. 10-methyl-dodecanoyl-ACPmalonyl-[acyl-carrier-protein] C-acyltransferase (decarboxylating) (3OAS10M12), EC 2.3.1.41
   10-methyl-dodecanoyl-ACP + H+ + Malonyl-[acyl-carrier protein] => 12-methyl-3-oxo-tetra-decanoyl-ACP + acyl carrier protein + CO2  (cytosol)
   Genes: PNI0002_RS11770 and PNI0002_RS11795

48. 12-methyl-3-oxo-tetra-decanoyl-ACPNADP+ oxidoreductase (3OAR12M14), EC 1.1.1.100
   12-methyl-3-oxo-tetra-decanoyl-ACP + H+ + NADPH <=> 12-methyl-3-hydroxy-tetra-decanoyl-ACP + NADP+  (cytosol)
   Genes: PNI0002_RS11790

49. 12-methyl-3-hydroxy-tetra-decanoyl-ACP hydro-lyase (3HAD12M14), EC 4.2.1.59
   12-methyl-3-hydroxy-tetra-decanoyl-ACP => 12-methyl-trans-tetra-dec-2-enoyl-ACP + H2O  (cytosol)

50. 12-methyl-trans-tetra-dec-2-enoyl-ACPNAD+ oxidoreductase (A-specific) (EAR12M14x), EC 1.3.1.9
   12-methyl-trans-tetra-dec-2-enoyl-ACP + H+ + NADH => 12-methyl-tetra-decanoyl-ACP + NAD+  (cytosol)

51. 12-methyl-tetra-decanoyl-ACPmalonyl-[acyl-carrier-protein] C-acyltransferase (decarboxylating) (3OAS12M14), EC 2.3.1.41
   12-methyl-tetra-decanoyl-ACP + H+ + Malonyl-[acyl-carrier protein] => 14-methyl-3-oxo-hexa-decanoyl-ACP + acyl carrier protein + CO2  (cytosol)
   Genes: PNI0002_RS11795 and PNI0002_RS11770

52. 14-methyl-3-oxo-hexa-decanoyl-ACPNADP+ oxidoreductase (3OAR14M16), EC 1.1.1.100
   14-methyl-3-oxo-hexa-decanoyl-ACP + H+ + NADPH <=> 14-methyl-3-hydroxy-hexa-decanoyl-ACP + NADP+  (cytosol)
   Genes: PNI0002_RS11790

53. 14-methyl-3-hydroxy-hexa-decanoyl-ACP hydro-lyase (3HAD14M16), EC 4.2.1.59
   14-methyl-3-hydroxy-hexa-decanoyl-ACP => 14-methyl-trans-hexa-dec-2-enoyl-ACP + H2O  (cytosol)

54. 14mtpalm2eACP[c][e]:nad[c]P+ oxidoreductase (A-specific) (EAR14M16), EC 1.3.1.10
   14-methyl-trans-hexa-dec-2-enoyl-ACP + H+ + NADPH => 14-methyl-hexa-decanoyl-ACP + NADP+  (cytosol)

55. 4-methyl-pentanoyl-ACPmalonyl-[acyl-carrier-protein] C-acyltransferase (decarboxylating) (3OAS4M5), EC 2.3.1.41
   4-methyl-pentanoyl-ACP + H+ + Malonyl-[acyl-carrier protein] => 6-methyl-3-oxo-heptanoyl-ACP + acyl carrier protein + CO2  (cytosol)
   Genes: PNI0002_RS11770 and PNI0002_RS11795

56. 6-methyl-3-oxo-heptanoyl-ACPNADP+ oxidoreductase (3OAR6M7), EC 1.1.1.100
   6-methyl-3-oxo-heptanoyl-ACP + H+ + NADPH <=> 6-methyl-3-hydroxy-heptanoyl-ACP + NADP+  (cytosol)
   Genes: PNI0002_RS11790

57. 6-methyl-heptanoyl-ACPmalonyl-[acyl-carrier-protein] C-acyltransferase (decarboxylating) (3OAS6M7), EC 2.3.1.41
   6-methyl-heptanoyl-ACP + H+ + Malonyl-[acyl-carrier protein] => 8-methyl-3-oxo-nonanoyl-ACP + acyl carrier protein + CO2  (cytosol)
   Genes: PNI0002_RS11770 and PNI0002_RS11795

58. 8-methyl-3-oxo-nonanoyl-ACPNADP+ oxidoreductase (3OAR8M9), EC 1.1.1.100
   8-methyl-3-oxo-nonanoyl-ACP + H+ + NADPH <=> 8-methyl-3-hydroxy-nonanoyl-ACP + NADP+  (cytosol)
   Genes: PNI0002_RS11790

59. 8-methyl-nonanoyl-ACPmalonyl-[acyl-carrier-protein] C-acyltransferase (decarboxylating) (3OAS8M9), EC 2.3.1.41
   8-methyl-nonanoyl-ACP + H+ + Malonyl-[acyl-carrier protein] => 10-methyl-3-oxo-undecanoyl-ACP + acyl carrier protein + CO2  (cytosol)
   Genes: PNI0002_RS11770 and PNI0002_RS11795

60. 10-methyl-3-oxo-undecanoyl-ACPNADP+ oxidoreductase (3OAR10M11), EC 1.1.1.100
   10-methyl-3-oxo-undecanoyl-ACP + H+ + NADPH <=> 10-methyl-3-hydroxy-undecanoyl-ACP + NADP+  (cytosol)
   Genes: PNI0002_RS11790

61. beta-ketoacyl-ACP synthase (KAS14), EC 2.3.1.41
   Acetyl-ACP + H+ + Malonyl-[acyl-carrier protein] => acyl carrier protein + Acetoacetyl-ACP + CO2  (cytosol)
   Genes: PNI0002_RS11795 and PNI0002_RS11770

62. 3-oxoacyl-[acyl-carrier-protein] reductase (n-C4:0) (3OAR40), EC 1.1.1.100
   Acetoacetyl-ACP + H+ + NADPH <=> (3R)-3-Hydroxyacyl-[acyl-carrier protein] + NADP+  (cytosol)
   Genes: PNI0002_RS11790

63. 3-hydroxyacyl-[acyl-carrier-protein] dehydratase (n-C4:0) (3HAD40), EC 4.2.1.59
   (3R)-3-Hydroxyacyl-[acyl-carrier protein] => But-2-enoyl-[acyl-carrier protein] + H2O  (cytosol)

64. enoyl-[acyl-carrier-protein] reductase (NADH) (n-C4:0) (EAR40x), EC 1.3.1.9
   But-2-enoyl-[acyl-carrier protein] + H+ + NADH => Butyryl-ACP (n-C4:0ACP) + NAD+  (cytosol)

65. 3-oxoacyl-[acyl-carrier-protein] synthase (n-C6:0) (3OAS60), EC 2.3.1.41
   Butyryl-ACP (n-C4:0ACP) + H+ + Malonyl-[acyl-carrier protein] => 3-Oxohexanoyl-[acyl-carrier protein] + acyl carrier protein + CO2  (cytosol)
   Genes: PNI0002_RS11795 and PNI0002_RS11770

66. 3-oxoacyl-[acyl-carrier-protein] reductase (n-C6:0) (3OAR60), EC 1.1.1.100
   3-Oxohexanoyl-[acyl-carrier protein] + H+ + NADPH <=> (R)-3-Hydroxyhexanoyl-[acyl-carrier protein] + NADP+  (cytosol)
   Genes: PNI0002_RS11790

67. 3-hydroxyacyl-[acyl-carrier-protein] dehydratase (n-C6:0) (3HAD60), EC 4.2.1.59
   (R)-3-Hydroxyhexanoyl-[acyl-carrier protein] => H2O + trans-Hex-2-enoyl-[acyl-carrier protein]  (cytosol)

68. enoyl-[acyl-carrier-protein] reductase (NADH) (n-C6:0) (EAR60x), EC 1.3.1.9
   H+ + NADH + trans-Hex-2-enoyl-[acyl-carrier protein] => Hexanoyl-ACP (n-C6:0ACP) + NAD+  (cytosol)

69. 3-oxoacyl-[acyl-carrier-protein] synthase (n-C8:0) (3OAS80), EC 2.3.1.41
   H+ + Hexanoyl-ACP (n-C6:0ACP) + Malonyl-[acyl-carrier protein] => 3-Oxooctanoyl-[acyl-carrier protein] + acyl carrier protein + CO2  (cytosol)
   Genes: PNI0002_RS11770 and PNI0002_RS11795

70. 3-oxoacyl-[acyl-carrier-protein] reductase (n-C8:0) (3OAR80), EC 1.1.1.100
   3-Oxooctanoyl-[acyl-carrier protein] + H+ + NADPH <=> (R)-3-Hydroxyoctanoyl-[acyl-carrier protein] + NADP+  (cytosol)
   Genes: PNI0002_RS11790

71. 3-hydroxyacyl-[acyl-carrier-protein] dehydratase (n-C8:0) (3HAD80), EC 4.2.1.59
   (R)-3-Hydroxyoctanoyl-[acyl-carrier protein] => H2O + trans-Oct-2-enoyl-[acyl-carrier protein]  (cytosol)

72. enoyl-[acyl-carrier-protein] reductase (NADH) (n-C8:0) (EAR80x), EC 1.3.1.9
   H+ + NADH + trans-Oct-2-enoyl-[acyl-carrier protein] => NAD+ + Octanoyl-ACP (n-C8:0ACP)  (cytosol)

73. 3-oxoacyl-[acyl-carrier-protein] synthase (n-C10:0) (3OAS100), EC 2.3.1.41
   H+ + Malonyl-[acyl-carrier protein] + Octanoyl-ACP (n-C8:0ACP) => 3-Oxodecanoyl-[acyl-carrier protein] + acyl carrier protein + CO2  (cytosol)
   Genes: PNI0002_RS11770 and PNI0002_RS11795

74. 3-oxoacyl-[acyl-carrier-protein] reductase (n-C10:0) (3OAR100), EC 1.1.1.100
   3-Oxodecanoyl-[acyl-carrier protein] + H+ + NADPH <=> (R)-3-Hydroxydecanoyl-[acyl-carrier protein] + NADP+  (cytosol)
   Genes: PNI0002_RS11790

75. 3-hydroxyacyl-[acyl-carrier-protein] dehydratase (n-C10:0) (3HAD100), EC 4.2.1.59
   (R)-3-Hydroxydecanoyl-[acyl-carrier protein] => H2O + trans-Dec-2-enoyl-[acyl-carrier protein]  (cytosol)

76. enoyl-[acyl-carrier-protein] reductase (NADH) (n-C10:0) (EAR100x), EC 1.3.1.9
   H+ + NADH + trans-Dec-2-enoyl-[acyl-carrier protein] => Decanoyl-ACP (n-C10:0ACP) + NAD+  (cytosol)

77. 3-oxoacyl-[acyl-carrier-protein] synthase (n-C12:0) (3OAS120), EC 2.3.1.41
   Decanoyl-ACP (n-C10:0ACP) + H+ + Malonyl-[acyl-carrier protein] => 3-Oxododecanoyl-[acyl-carrier protein] + acyl carrier protein + CO2  (cytosol)
   Genes: PNI0002_RS11795 and PNI0002_RS11770

78. 3-oxoacyl-[acyl-carrier-protein] reductase (n-C12:0) (3OAR120), EC 1.1.1.100
   3-Oxododecanoyl-[acyl-carrier protein] + H+ + NADPH <=> (R)-3-Hydroxydodecanoyl-[acyl-carrier protein] + NADP+  (cytosol)
   Genes: PNI0002_RS11790

79. 3-hydroxyacyl-[acyl-carrier-protein] dehydratase (n-C12:0) (3HAD120), EC 4.2.1.59
   (R)-3-Hydroxydodecanoyl-[acyl-carrier protein] => H2O + trans-Dodec-2-enoyl-[acyl-carrier protein]  (cytosol)

80. enoyl-[acyl-carrier-protein] reductase (NADH) (n-C12:0) (EAR120x), EC 1.3.1.9
   H+ + NADH + trans-Dodec-2-enoyl-[acyl-carrier protein] => Dodecanoyl-ACP (n-C12:0ACP) + NAD+  (cytosol)

81. 3-oxoacyl-[acyl-carrier-protein] synthase (n-C14:0) (3OAS140), EC 2.3.1.41
   Dodecanoyl-ACP (n-C12:0ACP) + H+ + Malonyl-[acyl-carrier protein] => 3-Oxotetradecanoyl-[acyl-carrier protein] + acyl carrier protein + CO2  (cytosol)
   Genes: PNI0002_RS11795 and PNI0002_RS11770

82. 3-oxoacyl-[acyl-carrier-protein] reductase (n-C14:0) (3OAR140), EC 1.1.1.100
   3-Oxotetradecanoyl-[acyl-carrier protein] + H+ + NADPH <=> (R)-3-Hydroxytetradecanoyl-[acyl-carrier protein] + NADP+  (cytosol)
   Genes: PNI0002_RS11790

83. 3-hydroxyacyl-[acyl-carrier-protein] dehydratase (n-C14:0) (3HAD140), EC 4.2.1.59
   (R)-3-Hydroxytetradecanoyl-[acyl-carrier protein] => H2O + trans-Tetradec-2-enoyl-[acyl-carrier protein]  (cytosol)

84. enoyl-[acyl-carrier-protein] reductase (NADH) (n-C14:0) (EAR140x), EC 1.3.1.9
   H+ + NADH + trans-Tetradec-2-enoyl-[acyl-carrier protein] => Myristoyl-ACP (n-C14:0ACP) + NAD+  (cytosol)

85. 3-oxoacyl-[acyl-carrier-protein] synthase (n-C16:0) (3OAS160), EC 2.3.1.41
   H+ + Malonyl-[acyl-carrier protein] + Myristoyl-ACP (n-C14:0ACP) => 3-Oxohexadecanoyl-[acyl-carrier protein] + acyl carrier protein + CO2  (cytosol)
   Genes: PNI0002_RS11770 and PNI0002_RS11795

86. 3-oxoacyl-[acyl-carrier-protein] reductase (n-C16:0) (3OAR160), EC 1.1.1.100
   3-Oxohexadecanoyl-[acyl-carrier protein] + H+ + NADPH <=> R-3-hydroxypalmitoyl-[acyl-carrier protein] + NADP+  (cytosol)
   Genes: PNI0002_RS11790

87. 3-hydroxyacyl-[acyl-carrier-protein] dehydratase (n-C16:0) (3HAD160), EC 4.2.1.59
   R-3-hydroxypalmitoyl-[acyl-carrier protein] => H2O + trans-Hexadec-2-enoyl-[acyl-carrier protein]  (cytosol)

88. enoyl-[acyl-carrier-protein] reductase (NADH) (n-C16:0) (EAR160x), EC 1.3.1.9
   H+ + NADH + trans-Hexadec-2-enoyl-[acyl-carrier protein] => NAD+ + Palmitoyl-ACP (n-C16:0ACP)  (cytosol)

89. 3-oxoacyl-[acyl-carrier-protein] synthase (n-C18:0) (3OAS180), EC 2.3.1.41
   H+ + Malonyl-[acyl-carrier protein] + Palmitoyl-ACP (n-C16:0ACP) => 3-Oxooctadecanoyl-[acyl-carrier protein] + acyl carrier protein + CO2  (cytosol)
   Genes: PNI0002_RS11795 and PNI0002_RS11770

90. 3-oxoacyl-[acyl-carrier-protein] reductase (n-C18:0) (3OAR180), EC 1.1.1.100
   3-Oxooctadecanoyl-[acyl-carrier protein] + H+ + NADPH <=> (R)-3-Hydroxyoctadecanoyl-[acyl-carrier protein] + NADP+  (cytosol)
   Genes: PNI0002_RS11790

91. 3-hydroxyacyl-[acyl-carrier-protein] dehydratase (n-C18:0) (3HAD180), EC 4.2.1.59
   (R)-3-Hydroxyoctadecanoyl-[acyl-carrier protein] => H2O + trans-octadec-2-enoyl-[acyl-carrier protein]  (cytosol)

92. enoyl-[acyl-carrier-protein] reductase (NADH) (n-C18:0) (EAR180x), EC 1.3.1.9
   H+ + NADH + trans-octadec-2-enoyl-[acyl-carrier protein] => NAD+ + Octadecanoyl-ACP (n-C18:0ACP)  (cytosol)